Citrate cycle (TCA cycle) in Francisella philomiragia subsp. philomiragia (strain ATCC 25017)
Subsystem of Path2Models BMID000000140959, a genome-scale metabolic model of Francisella philomiragia subsp. philomiragia (strain ATCC 25017). It holds 25 reactions and 22 genes.
The model assigns no subsystems; reactions are grouped by the KEGG pathway of their KEGG reaction, so a group may be only a fragment of its pathway. Arrows are two-way because the pipeline did not curate directions.

- H(+) + oxalatosuccinate(3-) ⇌ CO(2) + 2-oxoglutarate in the intracellular. oxalosuccinate carboxy-lyase (2-oxoglutarate-forming) (EC 1.1.1.41, 1.1.1.42, 4.1.1.-), encoded by Fphi_1241. KEGG R00268.
- 2 H(+) + 2-oxoglutarate + Thiamine diphosphate ⇌ CO(2) + 3-Carboxy-1-hydroxypropyl-ThPP in the intracellular. R00621 (EC 1.2.4.2), encoded by Fphi_0973 or Fphi_0974 or Fphi_1187. KEGG R00621.
- [Dihydrolipoyllysine-residue succinyltransferase] S-succinyldihydrolipoyllysine + Thiamine diphosphate ⇌ 3-Carboxy-1-hydroxypropyl-ThPP + Enzyme N6-(lipoyl)lysine in the intracellular. R03316 (EC 1.2.4.2), encoded by Fphi_0973 or Fphi_0974 or Fphi_1187. KEGG R03316.
- H(+) + [Dihydrolipoyllysine-residue acetyltransferase] S-acetyldihydrolipoyllysine + Thiamine diphosphate ⇌ 2-Hydroxyethyl-ThPP + Enzyme N6-(lipoyl)lysine in the intracellular. R03270 (EC 1.2.4.1), encoded by Fphi_1185 or Fphi_1186 or Fphi_1187. KEGG R03270.
- H(+) + H(+) + pyruvate + Thiamine diphosphate ⇌ CO(2) + 2-Hydroxyethyl-ThPP in the intracellular. pyruvate:thiamin diphosphate acetaldehydetransferase (decarboxylating) (EC 1.2.4.1, 2.2.1.6, 4.1.1.1), encoded by Fphi_1185 or Fphi_1330 or Fphi_1548 or Fphi_1549 or Fphi_1186 or Fphi_1187. KEGG R00014.
- CO(2) + ADP + phosphoenolpyruvate ⇌ ATP + oxaloacetate in the intracellular. ATP:oxaloacetate carboxy-lyase (transphosphorylating;phosphoenolpyruvate-forming) (EC 4.1.1.49), encoded by Fphi_0297 or Fphi_0613. KEGG R00341.
- H2O + acetyl-CoA(4-) + oxaloacetate ⇌ H(+) + CoA + citrate in the intracellular. acetyl-CoA:oxaloacetate C-acetyltransferase (thioester-hydrolysing) (EC 2.3.3.1, 2.3.3.3, 4.1.3.7), encoded by Fphi_0968. KEGG R00351.
- H2O + cis-aconitate(3-) ⇌ citrate in the intracellular. citrate hydro-lyase (cis-aconitate-forming) (EC 4.2.1.3, 4.2.1.4), encoded by Fphi_0995. KEGG R01325.
- CoA + citrate + ATP ⇌ acetyl-CoA(4-) + oxaloacetate + ADP + phosphate in the intracellular. acetyl-CoA:oxaloacetate C-acetyltransferase [(pro-S)-carboxymethyl-forming, ADP-phosphorylating] (EC 2.3.3.8, 4.1.3.6), encoded by Fphi_0968. KEGG R00352.
- dihydrolipoylprotein + acetyl-CoA(4-) ⇌ CoA + [Dihydrolipoyllysine-residue acetyltransferase] S-acetyldihydrolipoyllysine in the intracellular. acetyl-CoA:enzyme N6-(dihydrolipoyl)lysine S-acetyltransferase (EC 2.3.1.12), encoded by Fphi_1186 or Fphi_1185 or Fphi_1187. KEGG R02569.
- H(+) + CO(2) + reduced ferredoxin + acetyl-CoA(4-) ⇌ CoA + oxidized ferredoxin + pyruvate in the intracellular. pyruvate:ferredoxin 2-oxidoreductase (CoA-acetylating) (EC 1.2.7.-, 1.2.7.1), encoded by Fphi_1185 or Fphi_1186 or Fphi_1187. KEGG R01196.
- 2 H(+) + CO(2) + 2 reduced ferredoxin + succinyl-CoA(5-) ⇌ CoA + 2 oxidized ferredoxin + 2-oxoglutarate in the intracellular. 2-oxoglutarate:ferredoxin oxidoreductase (decarboxylating) (EC 1.2.7.3), encoded by Fphi_0973 or Fphi_0974 or Fphi_1187. KEGG R01197.
- NAD(+) + isocitrate(3-) ⇌ NADH(2-) + CO(2) + 2-oxoglutarate in the intracellular. Isocitrate:NAD+ oxidoreductase (decarboxylating) (EC 1.1.1.286, 1.1.1.41), encoded by Fphi_1241. KEGG R00709.
- H(+) + oxaloacetate + GTP ⇌ CO(2) + GDP(2-) + phosphoenolpyruvate in the intracellular. GTP:oxaloacetate carboxy-lyase (adding GTP;phosphoenolpyruvate-forming) (EC 4.1.1.32), encoded by Fphi_0297 or Fphi_0613. KEGG R00431.
- H(+) + CO(2) + phosphoenolpyruvate + IDP ⇌ ITP(3-) + oxaloacetate in the intracellular. ITP:oxaloacetate carboxy-lyase (adding ITP; phosphoenolpyruvate-forming) (EC 4.1.1.32, 4.1.1.49), encoded by Fphi_0297 or Fphi_0613. KEGG R00726.
- H(+) + phosphate + IDP + succinyl-CoA(5-) ⇌ CoA + succinate(2-) + ITP(3-) in the intracellular. Succinate:CoA ligase (IDP-forming) (EC 6.2.1.4), encoded by Fphi_0246 or Fphi_0247. KEGG R00727.
- ADP + phosphate + succinyl-CoA(5-) ⇌ CoA + succinate(2-) + ATP in the intracellular. Succinate:CoA ligase (ADP-forming) (EC 6.2.1.4, 6.2.1.5), encoded by Fphi_0246 or Fphi_0247. KEGG R00405.
- H(+) + CoA + succinate(2-) + GTP ⇌ GDP(2-) + phosphate + succinyl-CoA(5-) in the intracellular. Succinate:CoA ligase (GDP-forming) (EC 6.2.1.4), encoded by Fphi_0246 or Fphi_0247. KEGG R00432.
- dihydrolipoylprotein + succinyl-CoA(5-) ⇌ CoA + [Dihydrolipoyllysine-residue succinyltransferase] S-succinyldihydrolipoyllysine in the intracellular. succinyl-CoA:enzyme N6-(dihydrolipoyl)lysine S-succinyltransferase (EC 2.3.1.61), encoded by Fphi_0974 or Fphi_0973 or Fphi_1187. KEGG R02570.
- succinate(2-) + Ubiquinone ⇌ Ubiquinol + fumarate(2-) in the intracellular. Succinate:ubiquinone oxidoreductase (EC 1.3.5.1), encoded by Fphi_0969 or Fphi_0970 or Fphi_0971 or Fphi_0972. KEGG R02164.
- H2O + fumarate(2-) ⇌ (S)-malate in the intracellular. (S)-malate hydro-lyase (fumarate-forming) (EC 4.2.1.2), encoded by Fphi_0489 or Fphi_0604. KEGG R01082.
- H(+) + NADH(2-) + oxaloacetate ⇌ NAD(+) + (S)-malate in the intracellular. (S)-malate:NAD+ oxidoreductase (EC 1.1.1.299, 1.1.1.37, 1.1.1.38), encoded by Fphi_1620. KEGG R00342.
- H(+) + NADH(2-) + Enzyme N6-(lipoyl)lysine ⇌ dihydrolipoylprotein + NAD(+) in the intracellular. enzyme N6-(dihydrolipoyl)lysine:NAD+ oxidoreductase (EC 1.8.1.4), encoded by Fphi_1187 or Fphi_0973 or Fphi_0974 or Fphi_1185 or Fphi_1186. KEGG R07618.
- H(+) + oxalatosuccinate(3-) + NADPH ⇌ NADP(+) + isocitrate(3-) in the intracellular. Isocitrate:NADP+ oxidoreductase (EC 1.1.1.42), encoded by Fphi_1241. KEGG R01899.
- H2O + cis-aconitate(3-) ⇌ isocitrate(3-) in the intracellular. isocitrate hydro-lyase (cis-aconitate-forming) (EC 4.2.1.3), encoded by Fphi_0995. KEGG R01900.